One subsystem of Gordonibacter pamelaeae 7-10-1-bT, DSM 19378 (opencobra/cobratoolbox), a genome-scale metabolic model of Gordonibacter pamelaeae: 15 reactions and 18 genes.

1. acetylornithine transaminase, EC 2.6.1.11
   N(2)-acetyl-L-ornithine + 2-Oxoglutarate <=> 2-acetamido-5-oxopentanoate + L-glutamate(1-)  (cytosol)
   Genes: 657308.3.peg.301 or 657308.3.peg.380

2. glutamate 5-kinase, EC 2.7.2.11
   ATP + L-glutamate(1-) => ADP + L-Glutamate 5-phosphate  (cytosol)
   Genes: 657308.3.peg.2482

3. Glutamate-5-semialdehyde dehydrogenase, reversible
   L-Glutamate 5-phosphate + proton + Nicotinamide adenine dinucleotide phosphate - reduced <=> L-Glutamate 5-semialdehyde + Nicotinamide adenine dinucleotide phosphate + hydrogenphosphate  (cytosol)
   Genes: 657308.3.peg.2989

4. ornithine transacetylase, EC 2.3.1.35
   N(2)-acetyl-L-ornithine + L-glutamate(1-) <=> N-acetyl-L-glutamate(2-) + Ornithine  (cytosol)
   Genes: 657308.3.peg.382 or 657308.3.peg.750

5. acetylglutamate kinase, EC 2.7.2.8
   N-acetyl-L-glutamate(2-) + ATP => N-acetyl-L-gamma-glutamyl phosphate(3-) + ADP  (cytosol)
   Genes: 657308.3.peg.381

6. ornithine transaminase, EC 2.6.1.13
   2-Oxoglutarate + Ornithine => L-Glutamate 5-semialdehyde + L-glutamate(1-)  (cytosol)

7. Agmantine deiminase
   agmatinium(2+) + Water => N-Carbamoylputrescine + Ammonium  (cytosol)
   Genes: 657308.3.peg.385

8. allophanate hydrolase, EC 3.5.1.54
   Allophanate + Water + 3 proton => 2 carbon dioxide + 2 Ammonium  (cytosol)
   Genes: 657308.3.peg.2072 and 657308.3.peg.2073

9. Arginine deiminase
   L-argininium(1+) + Water => L-citrulline + Ammonium  (cytosol)
   Genes: 657308.3.peg.2082 or 657308.3.peg.2827

10. Carbamate kinase
   ATP + carbon dioxide + Ammonium => ADP + Carbamoyl phosphate + 2 proton  (cytosol)
   Genes: 657308.3.peg.2825

11. N-acetylornithine carbamoyltransferase
   N(2)-acetyl-L-ornithine + Carbamoyl phosphate => N-Acetyl-L-citrulline + hydrogenphosphate  (cytosol)
   Genes: 657308.3.peg.2826

12. L-Erythro-4-Hydroxyglutamate:2-Oxoglutarate Aminotransferase, EC 2.6.1.23
   2-Oxoglutarate + erythro-4-hydroxy-L-glutamate(1-) => 4-hydroxy-2-oxoglutarate(2-) + L-glutamate(1-)  (cytosol)
   Genes: 657308.3.peg.1775 or 657308.3.peg.2067

13. 5-Methylthioribose-1-Phosphate Isomerase, EC 5.3.1.23
   5-Methylthio-5-deoxy-D-ribose 1-phosphate <=> 5-Methylthio-5-deoxy-D-ribulose 1-phosphate  (cytosol)
   Genes: 657308.3.peg.138

14. L-ProlineNADP+ 5-oxidoreductase
   Nicotinamide adenine dinucleotide phosphate + L-proline <=> 1-Pyrroline-5-carboxylate + 2 proton + Nicotinamide adenine dinucleotide phosphate - reduced  (cytosol)

15. proline racemase
   L-proline <=> D-proline  (cytosol)
   Genes: 657308.3.peg.998

Genes: 657308.3.peg.381, 657308.3.peg.2826, 657308.3.peg.301, 657308.3.peg.380, 657308.3.peg.385, 657308.3.peg.2072, 657308.3.peg.2073, 657308.3.peg.2082, 657308.3.peg.2827, 657308.3.peg.2825, 657308.3.peg.1775, 657308.3.peg.2067, 657308.3.peg.2989, 657308.3.peg.2482, 657308.3.peg.138, 657308.3.peg.382, 657308.3.peg.750, 657308.3.peg.998

Subsystem: Arginine and proline metabolism